EMBL GEMs Acetivibrio ethanolgignens ACET 33324: Pentose phosphate pathway
Organism: Acetivibrio ethanolgignens ACET 33324
8 reactions and 9 genes.
The model file names no subsystems; reactions are grouped by the subsystem or pathway that their identifiers have in BiGG, VMH, KEGG or MetaCyc, so a group may be only a fragment of its pathway.

reaction | equation | compartment | EC | gene rule | PMID
Glucose 6 phosphate isomerase | D-Glucose 6-phosphate ⇌ Beta D glucose 6 phosphate | cytosol | 5.3.1.9 | WP_058351447.1 | -
Ribose-5-phosphate isomerase | Alpha-D-Ribose 5-phosphate ⇌ D-Ribulose 5-phosphate | cytosol | 5.3.1.6 | WP_058353888.1 | -
Ribulose 5-phosphate 3-epimerase | D-Ribulose 5-phosphate ⇌ D-Xylulose 5-phosphate | cytosol | 5.1.3.1 | WP_058353126.1 | -
Transketolase | Alpha-D-Ribose 5-phosphate + D-Xylulose 5-phosphate ⇌ Glyceraldehyde 3-phosphate + Sedoheptulose 7-phosphate | cytosol | 2.2.1.1 | (WP_058353971.1 and WP_058353972.1) or (WP_058353972.1 and WP_058354169.1) | -
Transaldolase | Glyceraldehyde 3-phosphate + Sedoheptulose 7-phosphate ⇌ D-Erythrose 4-phosphate + D-Fructose 6-phosphate | cytosol | 2.2.1.2 | WP_058352197.1 or WP_058354276.1 | -
Sedoheptulose 1,7-bisphosphate D-glyceraldehyde-3-phosphate-lyase | Sedoheptulose 1,7-bisphosphate ⇌ Dihydroxyacetone phosphate + D-Erythrose 4-phosphate | cytosol | 4.1.2.13 | - | -
Transketolase | D-Erythrose 4-phosphate + D-Xylulose 5-phosphate ⇌ D-Fructose 6-phosphate + Glyceraldehyde 3-phosphate | cytosol | 2.2.1.1 | (WP_058353971.1 and WP_058353972.1) or (WP_058353972.1 and WP_058354169.1) | -
Phosphofructokinase (s7p) | ATP + Sedoheptulose 7-phosphate → ADP + H+ + Sedoheptulose 1,7-bisphosphate | cytosol | 2.7.1.11 | WP_058353797.1 | -